brassinolide biosynthesis II in Isoalcanivorax pacificus
Subsystem of Alcanivorax-pacificus (paromita98/RECONSTRUCTION-OF-GENOME-SCALE-METABOLIC-MODEL), a genome-scale metabolic model of Isoalcanivorax pacificus. It holds 26 reactions.

reaction | equation | compartment | EC | gene rule | PMID
rxn01337_c0: 3beta-Hydroxyandrost-5-en-17-one:NAD+ 3-oxidoreductase/delta5-delta-4 isomerase | NAD + DHA <-> H+ + NADH + Androstenedione | cytosol | 5.3.3.1 | - | -
rxn01339_c0: 3beta-Hydroxyandrost-5-en-17-one:NADP+ 3-oxidoreductase | NADP + DHA <-> H+ + NADPH + Androstenedione | cytosol | 5.3.3.1 | - | -
rxn01586_c0: Pregnenolone:NAD+ 3-oxidoreductase | NAD + Pregnenolone <-> H+ + NADH + Progesterone | cytosol | 5.3.3.1 | - | -
rxn01583_c0: 5alpha-pregnane-3,20-dione:NADP+ 5-oxidoreductase | H+ + NADPH + Progesterone -> NADP + 5alpha-Pregnane-3,20-dione | cytosol | 1.3.1.22, 1.3.1.4, 1.3.1.30 | - | -
rxn01587_c0: Pregnenolone:NADP+ 3-oxidoreductase | NADP + Pregnenolone <-> H+ + NADPH + Progesterone | cytosol | 5.3.3.1 | - | -
rxn01809_c0: Testosterone delta5-delat4-isomerase | H+ + NADH + Testosterone <-> NAD + Androstenediol | cytosol | 5.3.3.1 | - | -
rxn01810_c0: Testosterone delta5-delat4-isomerase | H+ + NADPH + Testosterone <-> NADP + Androstenediol | cytosol | 5.3.3.1 | - | -
rxn01901_c0: 5alpha-cholestan-3-one:NADP+ delta4-oxidoreductase | H+ + NADPH + Cholestenone -> NADP + 5alpha-Cholestan-3-one | cytosol | 1.3.1.22, 1.3.1.4, 1.3.1.30 | - | -
rxn01914_c0: 3-Oxo-delta5-steroid delta5-delat4-isomerase | 3-Oxo-delta5-steroid <-> 3-Oxo-delta4-steroid | cytosol | 5.3.3.1 | - | -
rxn02038_c0: Cortisol delta5-delat4-isomerase | H+ + NADH + Cortisol <-> NAD + 11beta,17alpha,21-Trihydroxypregnenolone | cytosol | 5.3.3.1 | - | -
rxn02040_c0: Cortisol delta5-delat4-isomerase | H+ + NADPH + Cortisol <-> NADP + 11beta,17alpha,21-Trihydroxypregnenolone | cytosol | 5.3.3.1 | - | -
rxn02069_c0: 4,5alpha-dihydrocortisone:NADP+ delta4-oxidoreductase | H+ + NADPH + Cortisone -> NADP + 4,5alpha-Dihydrocortisone | cytosol | 1.3.1.22, 1.3.1.4, 1.3.1.30 | - | -
rxn02385_c0: 17alpha-Hydroxypregnenolone:NAD+ 3-oxidoreductase | NAD + 17alpha-Hydroxypregnenolone <-> H+ + NADH + 17alpha-Hydroxyprogesterone | cytosol | 5.3.3.1 | - | -
rxn02386_c0: 17alpha-Hydroxypregnenolone:NADP+ 3-oxidoreductase | NADP + 17alpha-Hydroxypregnenolone <-> H+ + NADPH + 17alpha-Hydroxyprogesterone | cytosol | 5.3.3.1 | - | -
rxn02905_c0: 21-Hydroxypregnenolone:NAD+ 3-oxidoreductase | NAD + 21-Hydroxypregnenolone <-> H+ + NADH + DOC | cytosol | 5.3.3.1 | - | -
rxn02906_c0: 21-Hydroxypregnenolone:NADP+ 3-oxidoreductase | NADP + 21-Hydroxypregnenolone <-> H+ + NADPH + DOC | cytosol | 5.3.3.1 | - | -
rxn14322_c0: 5alpha-Dihydrodeoxycorticosterone:NADP+ 5-oxidoreductase | H+ + NADPH + DOC -> NADP + Allopregnane-21-ol-3,20-dione | cytosol | 1.3.1.22, 1.3.1.4, 1.3.1.30 | - | -
rxn03198_c0: 16alpha-Hydroxyandrost-4-ene-3,17-dione delta5-delat4-isomerase | H+ + NADH + 4-Androsten-16alpha-ol-3,17-dione <-> NAD + 16alpha-Hydroxydehydroepiandrosterone | cytosol | 5.3.3.1 | - | -
rxn03199_c0: 16alpha-Hydroxyandrost-4-ene-3,17-dione delta5-delat4-isomerase | H+ + NADPH + 4-Androsten-16alpha-ol-3,17-dione <-> NADP + 16alpha-Hydroxydehydroepiandrosterone | cytosol | 5.3.3.1 | - | -
rxn03317_c0: 11-Deoxycortisol delta5-delat4-isomerase | H+ + NADH + Cortodoxone <-> NAD + 17alpha,21-Dihydroxypregnenolone | cytosol | 5.3.3.1 | - | -
rxn03319_c0: 11-Deoxycortisol delta5-delat4-isomerase | H+ + NADPH + Cortodoxone <-> NADP + 17alpha,21-Dihydroxypregnenolone | cytosol | 5.3.3.1 | - | -
rxn07271_c0: Delta5-3-ketosteroid isomerase | Campesterol <-> Campest-4-en-3beta-ol | cytosol | 5.3.3.1 | - | -
rxn41954_c0: 3beta-hydroxycholanate 3-dehydrogenase (NAD+) forming isoLCA | NAD + Isolithocholate <-> H+ + NADH + 3-Oxo-5beta-cholanate | cytosol | 1.1.1.391 | - | -
rxn42689_c0: 3beta-hydroxycholanate 3-dehydrogenase (NADP+) forming isoLCA | NADP + Isolithocholate <-> H+ + NADPH + 3-Oxo-5beta-cholanate | cytosol | 1.1.1.393 | - | -
rxn42927_c0: 3beta-hydroxycholanate 3-dehydrogenase (NAD+) forming isoDCA | NAD + 3beta,12alpha-dihydroxy-5beta-cholan-24-oate <-> H+ + NADH + (5beta,12alpha)-12-hydroxy-3-oxocholan-24-oate | cytosol | - | - | -
rxn48035_c0: 3beta-hydroxycholanate 3-dehydrogenase (NADP+) forming isoDCA | NADP + 3beta,12alpha-dihydroxy-5beta-cholan-24-oate <-> H+ + NADPH + (5beta,12alpha)-12-hydroxy-3-oxocholan-24-oate | cytosol | 1.1.1.393 | - | -